guanine and guanosine salvage in Enterobacter hormaechei
Subsystem of Enterobacter-Hormaechei (paromita98/RECONSTRUCTION-OF-GENOME-SCALE-METABOLIC-MODEL), a genome-scale metabolic model of Enterobacter hormaechei. It holds 18 reactions and 5 genes.

1. Adenosine:phosphate alpha-D-ribosyltransferase (rxn01138_c0), EC 2.4.2.1
   Phosphate + Adenosine <=> Adenine + Ribose 1-phosphate  (cytosol)
   Genes: NZ_CP035385_1_3541166_3540438 or NZ_CP035385_1_622568_623284

2. AMP:diphosphate phospho-D-ribosyltransferase (rxn00139_c0), EC 2.4.2.7
   Adenine + PRPP => PPi + H+ + AMP  (cytosol)
   Genes: NZ_CP035385_1_1081823_1082359

3. Deoxyadenosine:orthophosphate ribosyltransferase (rxn01859_c0), EC 2.4.2.1
   Phosphate + Deoxyadenosine <=> Adenine + deoxyribose-1-phosphate  (cytosol)
   Genes: NZ_CP035385_1_3541166_3540438 or NZ_CP035385_1_622568_623284

4. Deoxyguanosine:orthophosphate ribosyltransferase (rxn01446_c0), EC 2.4.2.1
   Phosphate + Deoxyguanosine <=> Guanine + deoxyribose-1-phosphate  (cytosol)
   Genes: NZ_CP035385_1_3541166_3540438 or NZ_CP035385_1_619858_621162 or NZ_CP035385_1_622568_623284

5. GMP:diphosphate 5-phospho-alpha-D-ribosyltransferase (rxn00915_c0), EC 2.4.2.22
   PRPP + Guanine => PPi + H+ + GMP  (cytosol)
   Genes: NZ_CP035385_1_1081823_1082359 or NZ_CP035385_1_886522_886977

6. guanosine:phosphate alpha-D-ribosyltransferase (rxn01548_c0), EC 2.4.2.1
   Phosphate + Guanosine <=> Ribose 1-phosphate + Guanine  (cytosol)
   Genes: NZ_CP035385_1_3541166_3540438 or NZ_CP035385_1_622568_623284

7. inosine:phosphate alpha-D-ribosyltransferase (rxn01358_c0), EC 2.4.2.1
   Phosphate + Inosine <=> Ribose 1-phosphate + HYXN  (cytosol)
   Genes: NZ_CP035385_1_3541166_3540438 or NZ_CP035385_1_622568_623284

8. IMP:diphosphate phospho-D-ribosyltransferase (rxn00836_c0), EC 2.4.2.8
   PRPP + HYXN => PPi + H+ + IMP  (cytosol)

9. Deoxyinosine:orthophosphate ribosyltransferase (rxn01985_c0), EC 2.4.2.1
   Phosphate + Deoxyinosine <=> HYXN + deoxyribose-1-phosphate  (cytosol)
   Genes: NZ_CP035385_1_3541166_3540438 or NZ_CP035385_1_619858_621162 or NZ_CP035385_1_622568_623284

10. deoxyuridine:orthophosphate 2-deoxy-D-ribosyltransferase (rxn01799_c0), EC 2.4.2.1
   Phosphate + Deoxyuridine <=> Uracil + deoxyribose-1-phosphate  (cytosol)
   Genes: NZ_CP035385_1_3541166_3540438 or NZ_CP035385_1_619858_621162 or NZ_CP035385_1_622568_623284

11. purine-nucleoside:phosphate ribosyltransferase (rxn01684_c0), EC 2.4.2.1
   Phosphate + Nebularine <=> Ribose 1-phosphate + Purine  (cytosol)
   Genes: NZ_CP035385_1_3541166_3540438 or NZ_CP035385_1_622568_623284

12. N-Ribosylnicotinamide:orthophosphate ribosyltransferase (rxn01646_c0), EC 2.4.2.1
   Phosphate + N-Ribosylnicotinamide => H+ + Ribose 1-phosphate + Nicotinamide  (cytosol)
   Genes: NZ_CP035385_1_3541166_3540438 or NZ_CP035385_1_622568_623284

13. Nicotinate D-ribonucleoside:orthophosphate ribosyltransferase (rxn01647_c0), EC 2.4.2.1
   Phosphate + Nicotinate D-ribonucleoside => H+ + Ribose 1-phosphate + Niacin  (cytosol)
   Genes: NZ_CP035385_1_3541166_3540438 or NZ_CP035385_1_622568_623284

14. Xanthosine:orthophosphate ribosyltransferase (rxn01649_c0), EC 2.4.2.1
   Phosphate + Xanthosine => Ribose 1-phosphate + XAN  (cytosol)
   Genes: NZ_CP035385_1_3541166_3540438 or NZ_CP035385_1_622568_623284

15. XMP:pyrophosphate phosphoribosyltransferase (rxn01544_c0), EC 2.4.2.22
   PRPP + XAN => PPi + H+ + XMP  (cytosol)
   Genes: NZ_CP035385_1_886522_886977

16. 6-thioinosine 5'-monophosphate:diphosphate phospho-D-ribosyltransferase (rxn11765_c0), EC 2.4.2.8
   PRPP + Mercaptopurine <=> PPi + 6-Thioinosine 5'-monophosphate  (cytosol)

17. 6-methylthiopurine 5'-monophosphate ribonucleotide:diphosphate phospho-D-ribosyltransferase (rxn11766_c0), EC 2.4.2.8
   PRPP + 6-Methylmercaptopurine => PPi + 6-Methylthioinosine-5'-monophosphate  (cytosol)

18. 6-thioguanosine monophosphate:diphosphate phospho-D-ribosyltransferase (rxn11773_c0), EC 2.4.2.8
   PRPP + Thioguanine <=> PPi + 6-Thioguanosine monophosphate  (cytosol)

Genes: NZ_CP035385_1_1081823_1082359, NZ_CP035385_1_886522_886977, NZ_CP035385_1_3541166_3540438, NZ_CP035385_1_622568_623284, NZ_CP035385_1_619858_621162